290338.8 (emmamglass/ProbioticsAndWomensHealth): Metabolism of xenobiotics by cytochrome P450
Organism: Citrobacter koseri ATCC BAA-895
20 reactions and 17 genes.
The model file names no subsystems; reactions are grouped by the subsystem or pathway that their identifiers have in BiGG, VMH, KEGG or MetaCyc, so a group may be only a fragment of its pathway.
Identifiers like bans:BAPAT_3413 are KEGG genes, often of other species, which seem to stand in for this genome's matching genes.

reaction | equation | compartment | EC | gene rule | PMID
rxn32682_c: Trichloroethanol:NAD+ oxidoreductase | Chloral hydrate + NADH + H+ <-> Trichloroethanol + H2O + NAD | cytosol | 1.1.1.1 | bans:BAPAT_3413 or cko:CKO_03104 or hya:HY04AAS1_1631 or cko:CKO_01455 or mft:XA26_38970 or reh:H16_B1699 or trb:HB776_05105 | -
rxn16246_c: glutathione-S-transferase | 2,3-Epoxyaflatoxin B1 + GSH <-> Aflatoxin B1exo-8,9-epoxide-GSH | cytosol | 2.5.1.18 | non:NOS3756_01140 or sjp:SJA_C1-19860 or palh:B1H58_06770 or cko:CKO_03826 or fes:HER31_12550 or cko:CKO_01647 or cko:CKO_02271 or cko:CKO_00485 or noh:G5V57_32405 or thk:CCZ27_17720 | -
rxn04895_c: 1,1-Dichloroethylene-Epoxide:Glutathione S-(Chloroepoxyethyl)Transferase [2-(S-Glutathionyl)Acetyl-Chloride-Forming] | 2,2-Dichlorooxirane + GSH <-> 2-(S-Glutathionyl)acetyl chloride + Cl- + H+ | cytosol | 2.5.1.18 | non:NOS3756_01140 or sjp:SJA_C1-19860 or palh:B1H58_06770 or cko:CKO_03826 or fes:HER31_12550 or cko:CKO_01647 or cko:CKO_02271 or cko:CKO_00485 or noh:G5V57_32405 or thk:CCZ27_17720 | -
rxn04903_c: Trichloroethene:Glutathione S-(1,2-Dichlorovinyl)Transferase | TCE + GSH <-> DCVG + H+ + Cl- | cytosol | 2.5.1.18 | non:NOS3756_01140 or sjp:SJA_C1-19860 or palh:B1H58_06770 or cko:CKO_03826 or fes:HER31_12550 or cko:CKO_01647 or cko:CKO_02271 or cko:CKO_00485 or noh:G5V57_32405 or thk:CCZ27_17720 | -
rxn07181_c: 2-(S-Glutathionyl)Acetyl-Chloride:Glutathione 2-(S-Glutathionyl)Acetyltransferase | GSH + 2-(S-Glutathionyl)acetyl chloride <-> 2-(S-Glutathionyl)acetyl glutathione + H+ + Cl- | cytosol | 2.5.1.18 | non:NOS3756_01140 or sjp:SJA_C1-19860 or palh:B1H58_06770 or cko:CKO_03826 or fes:HER31_12550 or cko:CKO_01647 or cko:CKO_02271 or cko:CKO_00485 or noh:G5V57_32405 or thk:CCZ27_17720 | -
rxn04896_c: Chloroacetyl-Chloride:Glutathione S-Chloroacetyltransferase | Chloroacetyl chloride + GSH <-> S-(2-Chloroacetyl)glutathione + H+ + Cl- | cytosol | 2.5.1.18 | non:NOS3756_01140 or sjp:SJA_C1-19860 or palh:B1H58_06770 or cko:CKO_03826 or fes:HER31_12550 or cko:CKO_01647 or cko:CKO_02271 or cko:CKO_00485 or noh:G5V57_32405 or thk:CCZ27_17720 | -
rxn04832_c: 1-Nitro-5-Hydroxy-6-Glutathionyl-5,6-Dihydronaphthalene Glutathione-Lyase (Epoxide-Forming) | 1-Nitronaphthalene-5,6-oxide + GSH <-> 1-Nitro-5-hydroxy-6-glutathionyl-5,6-dihydronaphthalene | cytosol | 2.5.1.18 | non:NOS3756_01140 or sjp:SJA_C1-19860 or palh:B1H58_06770 or cko:CKO_03826 or fes:HER31_12550 or cko:CKO_01647 or cko:CKO_02271 or cko:CKO_00485 or noh:G5V57_32405 or thk:CCZ27_17720 | -
rxn04830_c: 1-Nitro-7-Hydroxy-8-Glutathionyl-7,8-Dihydronaphthalene Glutathione-Lyase (Epoxide-Forming) | 1-Nitronaphthalene-7,8-oxide + GSH <-> 1-Nitro-7-hydroxy-8-glutathionyl-7,8-dihydronaphthalene | cytosol | 2.5.1.18 | non:NOS3756_01140 or sjp:SJA_C1-19860 or palh:B1H58_06770 or cko:CKO_03826 or fes:HER31_12550 or cko:CKO_01647 or cko:CKO_02271 or cko:CKO_00485 or noh:G5V57_32405 or thk:CCZ27_17720 | -
rxn04873_c: 2,3-Dihydro-2-S-Glutathionyl-3-Hydroxy Bromobenzene Glutathione-Lyase (Epoxide-Forming) | Bromobenzene-2,3-oxide + GSH <-> 2,3-Dihydro-2-S-glutathionyl-3-hydroxy bromobenzene | cytosol | 2.5.1.18 | non:NOS3756_01140 or sjp:SJA_C1-19860 or palh:B1H58_06770 or cko:CKO_03826 or fes:HER31_12550 or cko:CKO_01647 or cko:CKO_02271 or cko:CKO_00485 or noh:G5V57_32405 or thk:CCZ27_17720 | -
rxn15652_c: 7,8-dihydro-7-hydroxy-8-S-glutathionyl-benzo[a]pyrene hydrolase | Benzo[a]pyrene-cis-7,8-dihydrodiol + GSH <-> 7,8-Dihydro-7-hydroxy-8-S-glutathionyl-benzo[a]pyrene + H2O | cytosol | 2.5.1.18 | non:NOS3756_01140 or sjp:SJA_C1-19860 or palh:B1H58_06770 or cko:CKO_03826 or fes:HER31_12550 or cko:CKO_01647 or cko:CKO_02271 or cko:CKO_00485 or noh:G5V57_32405 or thk:CCZ27_17720 | -
rxn04811_c: (1S)-Hydroxy-(2S)-Glutathionyl-1,2-Dihydronaphthalene Glutathione-Lyase (Epoxide-Forming) | (1S,2R)-Naphthalene epoxide + GSH <-> (1S)-Hydroxy-(2S)-glutathionyl-1,2-dihydronaphthalene | cytosol | 2.5.1.18 | non:NOS3756_01140 or sjp:SJA_C1-19860 or palh:B1H58_06770 or cko:CKO_03826 or fes:HER31_12550 or cko:CKO_01647 or cko:CKO_02271 or cko:CKO_00485 or noh:G5V57_32405 or thk:CCZ27_17720 | -
rxn04894_c: S-(2,2-Dichloro-1-Hydroxy)Ethyl-Glutathione 2,2-Dichloroacetaldehyde-Lyase (Glutathione-Forming) | 2,2-Dichloroacetaldehyde + GSH <-> S-(2,2-Dichloro-1-hydroxy)ethyl glutathione | cytosol | 2.5.1.18 | non:NOS3756_01140 or sjp:SJA_C1-19860 or palh:B1H58_06770 or cko:CKO_03826 or fes:HER31_12550 or cko:CKO_01647 or cko:CKO_02271 or cko:CKO_00485 or noh:G5V57_32405 or thk:CCZ27_17720 | -
rxn04886_c: 4,5-Dihydro-4-Hydroxy-5-S-Glutathionyl-Benzo[A]Pyrene Glutathione-Lyase (Epoxide-Forming) | Benzo[a]pyrene-4,5-oxide + GSH <-> 4,5-Dihydro-4-hydroxy-5-S-glutathionyl-benzo[a]pyrene | cytosol | 2.5.1.18 | non:NOS3756_01140 or sjp:SJA_C1-19860 or palh:B1H58_06770 or cko:CKO_03826 or fes:HER31_12550 or cko:CKO_01647 or cko:CKO_02271 or cko:CKO_00485 or noh:G5V57_32405 or thk:CCZ27_17720 | -
rxn31883_c: 2-Bromoacetaldehyde:Glutathione S-(Formylmethyl)Transferase | 2-Bromoacetaldehyde + GSH <-> HBr + S-(Formylmethyl)glutathione + H+ | cytosol | 2.5.1.18 | non:NOS3756_01140 or sjp:SJA_C1-19860 or palh:B1H58_06770 or cko:CKO_03826 or fes:HER31_12550 or cko:CKO_01647 or cko:CKO_02271 or cko:CKO_00485 or noh:G5V57_32405 or thk:CCZ27_17720 | -
rxn32152_c: 1,2-Dibromoethane:Glutathione Ethylenetransferase | 1,2-Dibromoethane + GSH <-> Glutathione episulfonium ion + H+ + 2 HBr | cytosol | 2.5.1.18 | non:NOS3756_01140 or sjp:SJA_C1-19860 or palh:B1H58_06770 or cko:CKO_03826 or fes:HER31_12550 or cko:CKO_01647 or cko:CKO_02271 or cko:CKO_00485 or noh:G5V57_32405 or thk:CCZ27_17720 | -
rxn04810_c: (1R)-Glutathionyl-(2R)-Hydroxy-1,2-Dihydronaphthalene Glutathione-Lyase (Epoxide-Forming) | GSH + (1S,2R)-Naphthalene epoxide <-> (1R)-Glutathionyl-(2R)-hydroxy-1,2-dihydronaphthalene | cytosol | 2.5.1.18 | non:NOS3756_01140 or sjp:SJA_C1-19860 or palh:B1H58_06770 or cko:CKO_03826 or fes:HER31_12550 or cko:CKO_01647 or cko:CKO_02271 or cko:CKO_00485 or noh:G5V57_32405 or thk:CCZ27_17720 | -
rxn04872_c: 3,4-Dihydro-3-Hydroxy-4-S-Glutathionyl Bromobenzene Glutathione-Lyase (Epoxide-Forming) | Bromobenzene-3,4-oxide + GSH <-> 3,4-Dihydro-3-hydroxy-4-S-glutathionyl bromobenzene | cytosol | 2.5.1.18 | non:NOS3756_01140 or sjp:SJA_C1-19860 or palh:B1H58_06770 or cko:CKO_03826 or fes:HER31_12550 or cko:CKO_01647 or cko:CKO_02271 or cko:CKO_00485 or noh:G5V57_32405 or thk:CCZ27_17720 | -
rxn04833_c: 1-Nitro-5-Glutathionyl-6-Hydroxy-5,6-Dihydronaphthalene Glutathione-Lyase (Epoxide-Forming) | GSH + 1-Nitronaphthalene-5,6-oxide <-> 1-Nitro-5-glutathionyl-6-hydroxy-5,6-dihydronaphthalene | cytosol | 2.5.1.18 | non:NOS3756_01140 or sjp:SJA_C1-19860 or palh:B1H58_06770 or cko:CKO_03826 or fes:HER31_12550 or cko:CKO_01647 or cko:CKO_02271 or cko:CKO_00485 or noh:G5V57_32405 or thk:CCZ27_17720 | -
rxn04809_c: (1R)-Hydroxy-(2R)-Glutathionyl-1,2-Dihydronaphthalene Glutathione-Lyase (Epoxide-Forming) | (1R,2S)-Naphthalene epoxide + GSH <-> (1R)-Hydroxy-(2R)-glutathionyl-1,2-dihydronaphthalene | cytosol | 2.5.1.18 | non:NOS3756_01140 or sjp:SJA_C1-19860 or palh:B1H58_06770 or cko:CKO_03826 or fes:HER31_12550 or cko:CKO_01647 or cko:CKO_02271 or cko:CKO_00485 or noh:G5V57_32405 or thk:CCZ27_17720 | -
rxn04831_c: 1-Nitro-7-Glutathionyl-8-Hydroxy-7,8-Dihydronaphthalene Glutathione-Lyase (Epoxide-Forming) | GSH + 1-Nitronaphthalene-7,8-oxide <-> 1-Nitro-7-glutathionyl-8-hydroxy-7,8-dihydronaphthalene | cytosol | 2.5.1.18 | non:NOS3756_01140 or sjp:SJA_C1-19860 or palh:B1H58_06770 or cko:CKO_03826 or fes:HER31_12550 or cko:CKO_01647 or cko:CKO_02271 or cko:CKO_00485 or noh:G5V57_32405 or thk:CCZ27_17720 | -

Genes: bans:BAPAT_3413, cko:CKO_03104, hya:HY04AAS1_1631, cko:CKO_01455, mft:XA26_38970, reh:H16_B1699, trb:HB776_05105, non:NOS3756_01140, sjp:SJA_C1-19860, palh:B1H58_06770, cko:CKO_03826, fes:HER31_12550, cko:CKO_01647, cko:CKO_02271, cko:CKO_00485, noh:G5V57_32405, thk:CCZ27_17720